SRR9205772.asm1 (Gibbons-Lab/2021_microbiome_course_data): Valine, leucine, and isoleucine metabolism
Organism: an organism or community that the file does not name
23 reactions and 23 genes.
The model file names no subsystems; reactions are grouped by the subsystem or pathway that their identifiers have in BiGG, VMH, KEGG or MetaCyc, so a group may be only a fragment of its pathway.

1. L 3 aminoisobutyrate transaminase (3AIBT2)
   L-Alanine + (S)-Methylmalonate semialdehyde <-> L-3-Amino-isobutanoate + Pyruvate  (cytosol)
   Genes: k141_102_63

2. 2-aceto-2-hydroxybutanoate synthase (ACHBS), EC 2.2.1.6
   2-Oxobutanoate + H+ + Pyruvate -> (S)-2-Aceto-2-hydroxybutanoate + CO2  (cytosol)
   Genes: k141_121_79 or k141_123_7 or k141_124_213 or (k141_121_79 and k141_16_27) or (k141_123_7 and k141_16_27)

3. Ketol-acid reductoisomerase (2-Acetolactate) (KARA2), EC 1.1.1.86
   (S)-2-Aceto-2-hydroxybutanoate + H+ + NADPH <-> (R)-2,3-Dihydroxy-3-methylpentanoate + NADP+  (cytosol)
   Genes: k141_121_82

4. Dihydroxy-acid dehydratase (2,3-dihydroxy-3-methylpentanoate) (DHAD2), EC 4.2.1.9
   (R)-2,3-Dihydroxy-3-methylpentanoate -> (S)-3-Methyl-2-oxopentanoate + H2O  (cytosol)
   Genes: k141_121_78

5. Isoleucine transaminase (ILETA), EC 2.6.1.42
   2-Oxoglutarate + L-Isoleucine <-> (S)-3-Methyl-2-oxopentanoate + L-Glutamate  (cytosol)
   Genes: k141_17_52

6. Leucine transaminase (LEUTA), EC 2.6.1.42, 2.6.1.6, 2.6.1.67
   2-Oxoglutarate + L-Leucine <-> 4-Methyl-2-oxopentanoate + L-Glutamate  (cytosol)
   Genes: k141_17_52

7. Leucine transaminase (irreversible) (LEUTAi), EC 2.6.1.42, 2.6.1.6, 2.6.1.67
   4-Methyl-2-oxopentanoate + L-Glutamate -> 2-Oxoglutarate + L-Leucine  (cytosol)
   Genes: k141_17_87

8. Valine transaminase (VALTA), EC 2.6.1.42, 2.6.1.6
   2-Oxoglutarate + L-Valine <-> 3-Methyl-2-oxobutanoate + L-Glutamate  (cytosol)
   Genes: k141_17_52 or k141_89_27

9. 2-isopropylmalate synthase (IPPS), EC 2.3.3.13
   3-Methyl-2-oxobutanoate + Acetyl-CoA + H2O -> 3-Carboxy-3-hydroxy-4-methylpentanoate + CoA + H+  (cytosol)
   Genes: k141_49_25 or k141_49_28

10. 2-isopropylmalate hydratase (IPPMIb), EC 4.2.1.33
   2-Isopropylmaleate + H2O <-> 3-Carboxy-3-hydroxy-4-methylpentanoate  (cytosol)
   Genes: k141_49_26 or k141_49_27 or (k141_49_26 and k141_49_27)

11. Valine-pyruvate aminotransferase (VPAMTr), EC 2.6.1.66
   3-Methyl-2-oxobutanoate + L-Alanine <-> Pyruvate + L-Valine  (cytosol)
   Genes: k141_34_114

12. Acetolactate synthase (ACLS), EC 2.2.1.6
   H+ + 2 Pyruvate -> (S)-2-Acetolactate + CO2  (cytosol)
   Genes: k141_121_79 or k141_123_7 or k141_124_213 or (k141_121_79 and k141_16_27) or (k141_123_7 and k141_16_27)

13. Ketol-acid reductoisomerase (2,3-dihydroxy-3-methylbutanoate) (KARA1), EC 1.1.1.383, 1.1.1.86
   (R)-2,3-Dihydroxy-3-methylbutanoate + NADP+ <-> (S)-2-Acetolactate + H+ + NADPH  (cytosol)
   Genes: k141_121_82

14. Dihydroxy-acid dehydratase (2,3-dihydroxy-3-methylbutanoate) (DHAD1), EC 4.2.1.9
   (R)-2,3-Dihydroxy-3-methylbutanoate -> 3-Methyl-2-oxobutanoate + H2O  (cytosol)
   Genes: k141_121_78

15. IBHH
   2 methylbutyraldehyde + NADH <-> H+ + Isobutanol + NAD+  (cytosol)
   Genes: k141_111_7

16. 3-isopropylmalate dehydrogenase (IPMD), EC 1.1.1.85
   3-Carboxy-2-hydroxy-4-methylpentanoate + NAD+ -> 3-Carboxy-4-methyl-2-oxopentanoate + H+ + NADH  (cytosol)
   Genes: k141_121_86 or k141_49_24

17. 2-Oxo-4-methyl-3-carboxypentanoate decarboxylation (OMCDC), EC 1.1.1.85
   3-Carboxy-4-methyl-2-oxopentanoate + H+ -> 4-Methyl-2-oxopentanoate + CO2  (cytosol)
   Genes: k141_121_86 or k141_49_24 (can also be spontaneous)

18. 3-isopropylmalate dehydratase (IPPMIa), EC 4.2.1.33
   3-Carboxy-2-hydroxy-4-methylpentanoate <-> 2-Isopropylmaleate + H2O  (cytosol)
   Genes: k141_49_26 or k141_49_27 or (k141_49_26 and k141_49_27)

19. Isovaleryl CoA synthetase (IVCS)
   3-Methylbutanoic acid + ATP + CoA -> AMP + Isovaleryl-CoA + Diphosphate  (cytosol)
   Genes: k141_22_12

20. MB2CFO
   FAD + 2-methylbutanoyl-CoA -> Trans-2-Methylbut-2-enoyl-CoA + FADH2 + 4 H+  (cytosol)
   Genes: k141_123_18

21. Methylmalonate semialdehyde dehydrogenase (MMSAD1), EC 1.2.1.27
   2-Methyl-3-oxopropanoate + CoA + NAD+ -> CO2 + NADH + Propanoyl-CoA  (cytosol)
   Genes: k141_31_46

22. L-threonine deaminase (THRD_L), EC 4.3.1.19
   L-Threonine -> 2-Oxobutanoate + Ammonium  (cytosol)
   Genes: k141_121_79 or k141_124_170 or k141_65_55

23. Isoleucine biosynthesi step i (ilvg)
   2-Oxobutanoate + Hydroxy ethyl Thiamin diphosphate -> (S)-2-Aceto-2-hydroxybutanoate + Thiamine diphosphate  (cytosol)
   Genes: k141_121_79